# Cardiolipin Biosynthesis CL(i-12:0/a-25:0/a-13:0/i-13:0)[rac] (SMP0371677)

Organism: Homo sapiens
Category: Metabolite Pathway / Metabolic

## Description
Cardiolipin (CL) is an important component of the inner mitochondrial membrane where it constitutes about 20% of the total lipid composition. It is essential for the optimal function of numerous enzymes that are involved in mitochondrial energy metabolism (Wikipedia). Cardiolipin biosynthesis occurs mainly in the mitochondria, but there also exists an alternative synthesis route for CDP-diacylglycerol that takes place in the endoplasmic reticulum. This second route may supplement this pathway. All membrane-localized enzymes are coloured dark green in the image. First, dihydroxyacetone phosphate (or glycerone phosphate) from glycolysis is used by the cytosolic enzyme glycerol-3-phosphate dehydrogenase [NAD(+)] to synthesize sn-glycerol 3-phosphate. Second, the mitochondrial outer membrane enzyme glycerol-3-phosphate acyltransferase esterifies an acyl-group to the sn-1 position of sn-glycerol 3-phosphate to form 1-acyl-sn-glycerol 3-phosphate (lysophosphatidic acid or LPA). Third, the enzyme 1-acyl-sn-glycerol-3-phosphate acyltransferase converts LPA into phosphatidic acid (PA or 1,2-diacyl-sn-glycerol 3-phosphate) by esterifying an acyl-group to the sn-2 position of the glycerol backbone. PA is then transferred to the inner mitochondrial membrane to continue cardiolipin synthesis. Fourth, magnesium-dependent phosphatidate cytidylyltransferase catalyzes the conversion of PA into CDP-diacylglycerol. Fifth, CDP-diacylglycerol--glycerol-3-phosphate 3-phosphatidyltransferase synthesizes phosphatidylglycerophosphate (PGP). Sixth, phosphatidylglycerophosphatase and protein-tyrosine phosphatase dephosphorylates PGP to form phosphatidylglycerol (PG). Last, cardiolipin synthase catalyzes the synthesis of cardiolipin by transferring a phosphatidyl group from a second CDP-diacylglycerol to PG. It requires a divalent metal cation cofactor.

## Proteins
Glycerol-3-phosphate dehydrogenase [NAD(+)], cytoplasmic (GPD1, P21695); 1-Acyl-sn-glycerol-3-phosphate acyltransferase epsilon (AGPAT5, Q9NUQ2); Phosphatidate cytidylyltransferase 2 (CDS2, O95674); CDP-diacylglycerol--glycerol-3-phosphate 3-phosphatidyltransferase, mitochondrial (PGS1, Q32NB8); Phosphatidylglycerophosphatase and protein-tyrosine phosphatase 1 (PTPMT1, Q8WUK0); Cardiolipin synthase (CRLS1, Q9UJA2); Glycerol-3-phosphate acyltransferase

## Genes in the diagram
GPAM

## Metabolites
Anteisopentacosanoyl-CoA; CDP-DG(a-13:0/i-13:0); CDP-DG(i-12:0/a-25:0); Coenzyme A; Cytidine monophosphate; Cytidine triphosphate; Dihydroxyacetone phosphate; Glycerol 3-phosphate; Hydrogen Ion; Isododecanoyl-CoA; LysoPA(i-12:0/0:0); NAD; NADH; PA(i-12:0/a-25:0); PG(16:0/16:0); PGP(i-12:0/a-25:0); Phosphate; Pyrophosphate; Water

## Reactions among these elements
1. Dihydroxyacetone phosphate + NADH => Glycerol 3-phosphate + NAD; catalyst: Glycerol-3-phosphate dehydrogenase [NAD(+)], cytoplasmic (GPD1)
2. Isododecanoyl-CoA + Glycerol 3-phosphate => Coenzyme A + LysoPA(i-12:0/0:0); catalyst: Glycerol-3-phosphate acyltransferase (GPAM)
3. LysoPA(i-12:0/0:0) + Anteisopentacosanoyl-CoA => PA(i-12:0/a-25:0) + Coenzyme A; catalyst: 1-Acyl-sn-glycerol-3-phosphate acyltransferase epsilon (AGPAT5)
4. Cytidine triphosphate + PA(i-12:0/a-25:0) => Pyrophosphate + CDP-DG(i-12:0/a-25:0); catalyst: Phosphatidate cytidylyltransferase 2 (CDS2)
5. CDP-DG(i-12:0/a-25:0) + Glycerol 3-phosphate => PGP(i-12:0/a-25:0) + Cytidine monophosphate; catalyst: CDP-diacylglycerol--glycerol-3-phosphate 3-phosphatidyltransferase, mitochondrial (PGS1)

## References
PMID 16678169, PMID 21173190, PMID 22409430, PMID 16460752, PMID 24549054, PMID 7772607, PMID 14702039, PMID 17974005